Pathway: Carbon metabolism - Neisseria meningitidis 053442 (serogroup C)
KEGG pathway nmn01200
Organism: Neisseria meningitidis 053442 (serogroup C) (Prokaryotes > Bacteria > Betaproteobacteria > Neisseria)
The steps and any description are KEGG's general ones. This genome's genes are matched to them by orthology.
Class: Pathway map

Pentose phosphate pathway (Pentose phosphate cycle) (module M00004, complete in this genome):
Step 1: beta-D-Glucose 6-phosphate => D-Glucono-1,5-lactone 6-phosphate. beta-D-Glucose 6-phosphate + NADP+ <=> D-Glucono-1,5-lactone 6-phosphate + NADPH + H+ (R02736, EC 1.1.1.363, 1.1.1.49). Catalysed by glucose-6-phosphate 1-dehydrogenase: zwf (NMCC_1307). Alternatively: beta-D-Glucose 6-phosphate + NAD+ <=> D-Glucono-1,5-lactone 6-phosphate + NADH + H+ (R10907, EC 1.1.1.363). Catalysed by glucose-6-phosphate 1-dehydrogenase: zwf.
Step 2: D-Glucono-1,5-lactone 6-phosphate => 6-Phospho-D-gluconate. D-Glucono-1,5-lactone 6-phosphate + H2O <=> 6-Phospho-D-gluconate (R02035, EC 3.1.1.31). Catalysed by 6-phosphogluconolactonase: pgl (NMCC_1306).
Step 3: 6-Phospho-D-gluconate => D-Ribulose 5-phosphate. 6-Phospho-D-gluconate + NADP+ <=> D-Ribulose 5-phosphate + CO2 + NADPH + H+ (R01528, EC 1.1.1.44). Catalysed by 6-phosphogluconate dehydrogenase: gnd (NMCC_0017). Alternatively: 6-Phospho-D-gluconate + NAD+ <=> D-Ribulose 5-phosphate + CO2 + NADH + H+ (R10221, EC 1.1.1.343). Catalysed by 6-phosphogluconate dehydrogenase: gnd.
Step 4: D-Ribulose 5-phosphate <=> D-Xylulose 5-phosphate (R01529, EC 5.1.3.1). Catalysed by ribulose-phosphate 3-epimerase: rpe (NMCC_1125).
Step 5: From the product of step 3: D-Ribulose 5-phosphate <=> D-Ribose 5-phosphate. D-Ribose 5-phosphate <=> D-Ribulose 5-phosphate (R01056, EC 5.3.1.6). Catalysed by ribose 5-phosphate isomerase A: rpiA (NMCC_1416).
Step 6: D-Ribose 5-phosphate + D-Xylulose 5-phosphate <=> Sedoheptulose 7-phosphate + D-Glyceraldehyde 3-phosphate. Sedoheptulose 7-phosphate + D-Glyceraldehyde 3-phosphate <=> D-Ribose 5-phosphate + D-Xylulose 5-phosphate (R01641, EC 2.2.1.1). Catalysed by transketolase: tkt (NMCC_1370).
Step 7: Sedoheptulose 7-phosphate + D-Glyceraldehyde 3-phosphate <=> D-Erythrose 4-phosphate + D-Fructose 6-phosphate (R08575, EC 2.2.1.2). Catalysed by transaldolase: tal (NMCC_1791).
Step 8: D-Erythrose 4-phosphate + D-Xylulose 5-phosphate <=> D-Fructose 6-phosphate + D-Glyceraldehyde 3-phosphate. D-Fructose 6-phosphate + D-Glyceraldehyde 3-phosphate <=> D-Erythrose 4-phosphate + D-Xylulose 5-phosphate (R01067, EC 2.2.1.1). Catalysed by transketolase: tkt.
Step 9: D-Fructose 6-phosphate <=> alpha-D-Glucose 6-phosphate. alpha-D-Glucose 6-phosphate <=> D-Fructose 6-phosphate (R13199, EC 5.3.1.9). Catalysed by glucose-6-phosphate isomerase: pgi1 (NMCC_1303), pgi2 (NMCC_1809).
Step 10: alpha-D-Glucose 6-phosphate <=> beta-D-Glucose 6-phosphate (R02739, EC 5.3.1.9). Catalysed by glucose-6-phosphate isomerase: pgi1, pgi2.

Citrate cycle (TCA cycle, Krebs cycle) (module M00009, complete in this genome):
Step 1: Acetyl-CoA + Oxaloacetate <=> Citrate. Citrate + CoA <=> Acetyl-CoA + H2O + Oxaloacetate (R00351, EC 2.3.3.1, 2.3.3.5). Catalysed by citrate synthase: gltA (NMCC_0897); 2-methylcitrate synthase: prpC (NMCC_1714).
Step 2: Citrate => Isocitrate. Citrate <=> cis-Aconitate + H2O (R01325, EC 4.2.1.3). Catalysed by aconitate hydratase 2 / 2-methylisocitrate dehydratase: acnB (NMCC_1475). Then: Isocitrate <=> cis-Aconitate + H2O (R01900, EC 4.2.1.3). Catalysed by aconitate hydratase 2 / 2-methylisocitrate dehydratase: acnB. Alternatively: Citrate <=> Isocitrate (R01324, EC 4.2.1.3). Catalysed by aconitate hydratase 2 / 2-methylisocitrate dehydratase: acnB.
Step 3: Isocitrate => 2-Oxoglutarate. Isocitrate + NADP+ <=> Oxalosuccinate + NADPH + H+ (R01899, EC 1.1.1.42). Catalysed by isocitrate dehydrogenase: icd (NMCC_0861). Then: Oxalosuccinate <=> 2-Oxoglutarate + CO2 (R00268, EC 1.1.1.42). Catalysed by isocitrate dehydrogenase: icd. Alternatively: Isocitrate + NADP+ <=> 2-Oxoglutarate + CO2 + NADPH + H+ (R00267, EC 1.1.1.42). Catalysed by isocitrate dehydrogenase: icd.
Step 4: 2-Oxoglutarate + Enzyme N6-(lipoyl)lysine => [Dihydrolipoyllysine-residue succinyltransferase] S-succinyldihydrolipoyllysine. 2-Oxoglutarate + Thiamin diphosphate <=> 3-Carboxy-1-hydroxypropyl-ThPP + CO2 (R00621, EC 1.2.4.2). Catalysed by 2-oxoglutarate dehydrogenase E1 component: sucA (NMCC_0898). Then: 3-Carboxy-1-hydroxypropyl-ThPP + Enzyme N6-(lipoyl)lysine <=> [Dihydrolipoyllysine-residue succinyltransferase] S-succinyldihydrolipoyllysine + Thiamin diphosphate (R03316, EC 1.2.4.2). Catalysed by 2-oxoglutarate dehydrogenase E1 component: sucA. Alternatively: 2-Oxoglutarate + Enzyme N6-(lipoyl)lysine <=> [Dihydrolipoyllysine-residue succinyltransferase] S-succinyldihydrolipoyllysine + CO2 (R01700, EC 1.2.4.2). Catalysed by 2-oxoglutarate dehydrogenase E1 component: sucA.
Step 5: [Dihydrolipoyllysine-residue succinyltransferase] S-succinyldihydrolipoyllysine => Succinyl-CoA + Enzyme N6-(dihydrolipoyl)lysine. Succinyl-CoA + Enzyme N6-(dihydrolipoyl)lysine <=> CoA + [Dihydrolipoyllysine-residue succinyltransferase] S-succinyldihydrolipoyllysine (R02570, EC 2.3.1.61). Catalysed by 2-oxoglutarate dehydrogenase E2 component (dihydrolipoamide succinyltransferase): sucB (NMCC_0899).
Step 6: Enzyme N6-(dihydrolipoyl)lysine => Enzyme N6-(lipoyl)lysine. Enzyme N6-(dihydrolipoyl)lysine + NAD+ <=> Enzyme N6-(lipoyl)lysine + NADH + H+ (R07618, EC 1.8.1.4). Catalysed by dihydrolipoyl dehydrogenase: lpdA2 (NMCC_0890), lpdA3 (NMCC_0900), lpdA (NMCC_1256).
Step 7: Succinyl-CoA <=> Succinate. ATP + Succinate + CoA <=> ADP + Orthophosphate + Succinyl-CoA (R00405, EC 6.2.1.5). Catalysed by succinyl-CoA synthetase alpha subunit: sucD (NMCC_0903); succinyl-CoA synthetase beta subunit: sucC (NMCC_0902).
Step 8: Succinate <=> Fumarate. Quinone + Succinate <=> Hydroquinone + Fumarate (R02164, EC 1.3.5.1). Catalysed by succinate dehydrogenase flavoprotein subunit: sdhA (NMCC_0894); succinate dehydrogenase iron-sulfur subunit: sdhB (NMCC_0895); succinate dehydrogenase cytochrome b subunit: sdhC (NMCC_0892); succinate dehydrogenase membrane anchor subunit: sdhD (NMCC_0893).
Step 9: Fumarate <=> (S)-Malate. (S)-Malate <=> Fumarate + H2O (R01082, EC 4.2.1.2). Catalysed by fumarate hydratase, class I: fumA (NMCC_1519); fumarate hydratase, class II: fumC (NMCC_1371).
Step 10: (S)-Malate => Oxaloacetate. (S)-Malate + Quinone <=> Oxaloacetate + Hydroquinone (R00361, EC 1.1.5.4). Catalysed by malate dehydrogenase (quinone): mqo (NMCC_2061).

Glycolysis, core module involving three-carbon compounds (module M00002, complete in this genome):
Step 1: Glycerone phosphate <=> D-Glyceraldehyde 3-phosphate. D-Glyceraldehyde 3-phosphate <=> Glycerone phosphate (R01015, EC 5.3.1.1). Catalysed by triosephosphate isomerase (TIM): tpi (NMCC_0334).
Step 2: D-Glyceraldehyde 3-phosphate <=> 3-Phospho-D-glyceroyl phosphate. D-Glyceraldehyde 3-phosphate + Orthophosphate + NAD+ <=> 3-Phospho-D-glyceroyl phosphate + NADH + H+ (R01061, EC 1.2.1.12). Catalysed by glyceraldehyde 3-phosphate dehydrogenase (phosphorylating): gapA1 (NMCC_1941), gapA2 (NMCC_2119).
Step 3: 3-Phospho-D-glyceroyl phosphate <=> 3-Phospho-D-glycerate. ATP + 3-Phospho-D-glycerate <=> ADP + 3-Phospho-D-glyceroyl phosphate (R01512, EC 2.7.2.3). Catalysed by phosphoglycerate kinase: pgk (NMCC_0010).
Step 4: 3-Phospho-D-glycerate <=> 2-Phospho-D-glycerate. 2-Phospho-D-glycerate <=> 3-Phospho-D-glycerate (R01518, EC 5.4.2.11). Catalysed by 2,3-bisphosphoglycerate-dependent phosphoglycerate mutase: gpm (NMCC_1509).
Step 5: 2-Phospho-D-glycerate <=> Phosphoenolpyruvate. 2-Phospho-D-glycerate <=> Phosphoenolpyruvate + H2O (R00658, EC 4.2.1.11). Catalysed by enolase 1/2/3: eno (NMCC_1198).
Step 6: Phosphoenolpyruvate => Pyruvate. ATP + Pyruvate <=> ADP + Phosphoenolpyruvate (R00200, EC 2.7.1.40). Catalysed by pyruvate kinase: pykA (NMCC_0098).

Methylcitrate cycle (module M00982, complete in this genome):
Step 1: Oxaloacetate + Propanoyl-CoA <=> 2-Methylcitrate. 2-Methylcitrate + CoA <=> Propanoyl-CoA + Oxaloacetate + H2O (R00931, EC 2.3.3.5). Catalysed by 2-methylcitrate synthase: prpC.
Step 2: 2-Methylcitrate => 2-Methyl-trans-aconitate. 2-Methylcitrate <=> 2-Methyl-trans-aconitate + H2O (R11263, EC 4.2.1.117). Catalysed by 2-methylcitrate dehydratase (2-methyl-trans-aconitate forming): acnA (NMCC_1713).
Step 3: 2-Methyl-trans-aconitate <=> (Z)-But-2-ene-1,2,3-tricarboxylate (R11264, EC 5.3.3.-). Catalysed by 2-methylaconitate isomerase: prpF (NMCC_1712).
Step 4: (Z)-But-2-ene-1,2,3-tricarboxylate <=> (2S,3R)-3-Hydroxybutane-1,2,3-tricarboxylate. (2S,3R)-3-Hydroxybutane-1,2,3-tricarboxylate <=> (Z)-But-2-ene-1,2,3-tricarboxylate + H2O (R04425, EC 4.2.1.99). Catalysed by aconitate hydratase 2 / 2-methylisocitrate dehydratase: acnB.
Step 5: (2S,3R)-3-Hydroxybutane-1,2,3-tricarboxylate <=> Succinate. (2S,3R)-3-Hydroxybutane-1,2,3-tricarboxylate <=> Pyruvate + Succinate (R00409, EC 4.1.3.30). Catalysed by methylisocitrate lyase: prpB (NMCC_1715).
Step 6: Succinate <=> Fumarate. Reaction R02164 (sdhA, sdhB, sdhC, sdhD), as in step 8 of module M00009.
Step 7: Fumarate <=> (S)-Malate. Reaction R01082 (fumA, fumC), as in step 9 of module M00009.
Step 8: (S)-Malate => Oxaloacetate. Reaction R00361 (mqo), as in step 10 of module M00009.

Entner-Doudoroff pathway, glucose-6P => glyceraldehyde-3P + pyruvate (module M00008, complete in this genome):
Step 1: beta-D-Glucose 6-phosphate => D-Glucono-1,5-lactone 6-phosphate. Reaction R02736 (zwf), as in step 1 of module M00004.
Step 2: D-Glucono-1,5-lactone 6-phosphate => 6-Phospho-D-gluconate. Reaction R02035 (pgl), as in step 2 of module M00004.
Step 3: 6-Phospho-D-gluconate => 2-Dehydro-3-deoxy-6-phospho-D-gluconate. 6-Phospho-D-gluconate <=> 2-Dehydro-3-deoxy-6-phospho-D-gluconate + H2O (R02036, EC 4.2.1.12). Catalysed by phosphogluconate dehydratase: edd (NMCC_1308).
Step 4: 2-Dehydro-3-deoxy-6-phospho-D-gluconate <=> D-Glyceraldehyde 3-phosphate + Pyruvate (R05605, EC 4.1.2.14). Catalysed by 2-dehydro-3-deoxyphosphogluconate aldolase / (4S)-4-hydroxy-2-oxoglutarate aldolase: eda (NMCC_1309).

Glycine cleavage system (module M00621, complete in this genome):
Step 1: Glycine + Lipoylprotein <=> [Protein]-S8-aminomethyldihydrolipoyllysine + CO2 (R03425, EC 1.4.4.2). Catalysed by glycine cleavage system P protein (glycine dehydrogenase): gcvP (NMCC_1587).
Step 2: [Protein]-S8-aminomethyldihydrolipoyllysine + Tetrahydrofolate <=> Dihydrolipoylprotein + 5,10-Methylenetetrahydrofolate + Ammonia (R04125, EC 2.1.2.10). Catalysed by glycine cleavage system T protein (aminomethyltransferase): gcvT (NMCC_0520).
Step 3: Dihydrolipoylprotein => Lipoylprotein. Dihydrolipoylprotein + NAD+ <=> Lipoylprotein + NADH + H+ (R03815, EC 1.8.1.4). Catalysed by dihydrolipoyl dehydrogenase: lpdA2, lpdA3, lpdA.
Step 4: From the substrate of step 2: Glycine + Tetrahydrofolate => Ammonia + 5,10-Methylenetetrahydrofolate. Glycine + Tetrahydrofolate + NAD+ <=> 5,10-Methylenetetrahydrofolate + Ammonia + CO2 + NADH + H+ (R01221, EC 1.4.1.27). Catalysed by glycine cleavage system P protein (glycine dehydrogenase): gcvP; dihydrolipoyl dehydrogenase: lpdA2, lpdA3, lpdA; glycine cleavage system T protein (aminomethyltransferase): gcvT; glycine cleavage system H protein: gcvH (NMCC_0521).

Cysteine biosynthesis, serine => cysteine (module M00021, complete in this genome):
Step 1: L-Serine => O-Acetyl-L-serine. L-Serine + Acetyl-CoA <=> O-Acetyl-L-serine + CoA (R00586, EC 2.3.1.30). Catalysed by serine O-acetyltransferase: cysE (NMCC_0506).
Step 2: O-Acetyl-L-serine + Hydrogen sulfide => L-Cysteine. O-Acetyl-L-serine + Hydrogen sulfide <=> L-Cysteine + Acetate (R00897, EC 2.5.1.47). Catalysed by cysteine synthase: cysK (NMCC_0727).

Phosphate acetyltransferase-acetate kinase pathway, acetyl-CoA => acetate (module M00579, complete in this genome):
Step 1: Acetyl-CoA <=> Acetyl phosphate. Acetyl-CoA + Orthophosphate <=> CoA + Acetyl phosphate (R00230, EC 2.3.1.8). Catalysed by phosphate acetyltransferase: NMCC_0579.
Step 2: Acetyl phosphate <=> Acetate. ATP + Acetate <=> ADP + Acetyl phosphate (R00315, EC 2.7.2.1). Catalysed by acetate kinase: ackA1 (NMCC_1423), ackA2 (NMCC_1711).

Reductive pentose phosphate cycle (Calvin cycle) (module M00165, partly present):
Step 1: CO2 + D-Ribulose 1,5-bisphosphate => 3-Phospho-D-glycerate. Reaction R00024. No gene is listed for this step.
Step 2: 3-Phospho-D-glycerate <=> 3-Phospho-D-glyceroyl phosphate. Reaction R01512 (pgk), as in step 3 of module M00002.
Step 3: 3-Phospho-D-glyceroyl phosphate <=> D-Glyceraldehyde 3-phosphate. Reaction R01061 (gapA1, gapA2), as in step 2 of module M00002.
Step 4: D-Glyceraldehyde 3-phosphate <=> Glycerone phosphate. Reaction R01015 (tpi), as in step 1 of module M00002.
Step 5: D-Glyceraldehyde 3-phosphate + Glycerone phosphate <=> D-Fructose 1,6-bisphosphate. D-Fructose 1,6-bisphosphate <=> Glycerone phosphate + D-Glyceraldehyde 3-phosphate (R01068, EC 4.1.2.13). Catalysed by fructose-bisphosphate aldolase, class II: fba (NMCC_0352).
Step 6: D-Fructose 1,6-bisphosphate => D-Fructose 6-phosphate. D-Fructose 1,6-bisphosphate + H2O <=> D-Fructose 6-phosphate + Orthophosphate (R00762, EC 3.1.3.11). Catalysed by fructose-1,6-bisphosphatase I: fbp (NMCC_0976).
Step 7: D-Fructose 6-phosphate + D-Glyceraldehyde 3-phosphate <=> D-Erythrose 4-phosphate + D-Xylulose 5-phosphate. Reaction R01067 (tkt), as in step 8 of module M00004.
Step 8: D-Erythrose 4-phosphate + Glycerone phosphate => Sedoheptulose 1,7-bisphosphate. Sedoheptulose 1,7-bisphosphate <=> Glycerone phosphate + D-Erythrose 4-phosphate (R01829, EC 4.1.2.13). Catalysed by fructose-bisphosphate aldolase, class II: fba.
Step 9: From the product of step 7: D-Erythrose 4-phosphate + D-Fructose 6-phosphate <=> Sedoheptulose 7-phosphate + D-Glyceraldehyde 3-phosphate. Reaction R08575 (tal), as in step 7 of module M00004.
Step 10: From the product of step 8: Sedoheptulose 1,7-bisphosphate => Sedoheptulose 7-phosphate. Reaction R01845. No gene is listed for this step.
Step 11: Sedoheptulose 7-phosphate + D-Glyceraldehyde 3-phosphate <=> D-Ribose 5-phosphate + D-Xylulose 5-phosphate. Reaction R01641 (tkt), as in step 6 of module M00004.
Step 12: D-Ribose 5-phosphate <=> D-Ribulose 5-phosphate. Reaction R01056 (rpiA), as in step 5 of module M00004.
Step 13: From the product of step 11: D-Xylulose 5-phosphate <=> D-Ribulose 5-phosphate. Reaction R01529 (rpe), as in step 4 of module M00004.
Step 14: D-Ribulose 5-phosphate => D-Ribulose 1,5-bisphosphate. Reaction R01523. No gene is listed for this step.

Serine biosynthesis, glycerate-3P => serine (module M00020, partly present):
Step 1: 3-Phospho-D-glycerate => 3-Phosphonooxypyruvate. Reaction R01513. No gene is listed for this step.
Step 2: 3-Phosphonooxypyruvate => O-Phospho-L-serine. O-Phospho-L-serine + 2-Oxoglutarate <=> 3-Phosphonooxypyruvate + L-Glutamate (R04173, EC 2.6.1.52). Catalysed by phosphoserine aminotransferase: serC (NMCC_1540).
Step 3: O-Phospho-L-serine => L-Serine. O-Phospho-L-serine + H2O <=> L-Serine + Orthophosphate (R00582, EC 3.1.3.3). Catalysed by phosphoserine phosphatase: serB (NMCC_0924).

C4-dicarboxylic acid cycle, NADP - malic enzyme type (module M00172, partly present):
Step 1: Phosphoenolpyruvate => Oxaloacetate. Orthophosphate + Oxaloacetate <=> H2O + Phosphoenolpyruvate + CO2 (R00345, EC 4.1.1.31). Catalysed by phosphoenolpyruvate carboxylase: ppc (NMCC_0124).
Step 2: Oxaloacetate <=> (S)-Malate. Reaction R00343. No gene is listed for this step.
Step 3: (S)-Malate <=> Pyruvate + CO2. (S)-Malate + NADP+ <=> Pyruvate + CO2 + NADPH + H+ (R00216, EC 1.1.1.40). Catalysed by malate dehydrogenase (oxaloacetate-decarboxylating)(NADP+): maeA (NMCC_0624).
Step 4: Pyruvate => Phosphoenolpyruvate. Reaction R00206. No gene is listed for this step.

Further reactions:
- Acetyl-CoA => Malonyl-CoA. ATP + Acetyl-CoA + HCO3- <=> ADP + Orthophosphate + Malonyl-CoA (R00742, EC 6.4.1.2). Catalysed by acetyl-CoA carboxylase, biotin carboxylase subunit: accC (NMCC_0360); acetyl-CoA carboxylase carboxyl transferase subunit alpha: accA (NMCC_1058); acetyl-CoA carboxylase carboxyl transferase subunit beta: accD (NMCC_0635); acetyl-CoA carboxylase biotin carboxyl carrier protein: accB (NMCC_0361).
- Pyruvate => Phosphoenolpyruvate. ATP + Pyruvate + H2O <=> AMP + Phosphoenolpyruvate + Orthophosphate (R00199, EC 2.7.9.2). Catalysed by pyruvate, water dikinase: ppsA (NMCC_0566).
- alpha-D-Glucose => alpha-D-Glucose 6-phosphate. ATP + alpha-D-Glucose <=> ADP + alpha-D-Glucose 6-phosphate (R01786, EC 2.7.1.2). Catalysed by glucokinase: glk (NMCC_1305).
- Hydrogen peroxide => Oxygen. 2 Hydrogen peroxide <=> Oxygen + 2 H2O (R00009, EC 1.11.1.6). Catalysed by catalase: katA (NMCC_1929).
- Glycine => L-Serine. 5,10-Methylenetetrahydrofolate + Glycine + H2O <=> Tetrahydrofolate + L-Serine (R00945, EC 2.1.2.1). Catalysed by glycine hydroxymethyltransferase: glyA (NMCC_0971).
- Hydroxypyruvate => D-Glycerate. D-Glycerate + NAD+ <=> Hydroxypyruvate + NADH + H+ (R01388, EC 1.1.1.29). Catalysed by glycerate dehydrogenase: hprA (NMCC_0030).
- Formate + Tetrahydrofolate => 10-Formyltetrahydrofolate. Tetrahydrofolate + Formate + ATP <=> ADP + Orthophosphate + 10-Formyltetrahydrofolate (R00943, EC 6.3.4.3). Catalysed by formate--tetrahydrofolate ligase: fhs (NMCC_0383).
- 10-Formyltetrahydrofolate => 5,10-Methenyltetrahydrofolate. 5,10-Methenyltetrahydrofolate + H2O <=> 10-Formyltetrahydrofolate + H+ (R01655, EC 3.5.4.9). Catalysed by methylenetetrahydrofolate dehydrogenase (NADP+) / methenyltetrahydrofolate cyclohydrolase: folD (NMCC_0107).
- 5,10-Methenyltetrahydrofolate => 5,10-Methylenetetrahydrofolate. 5,10-Methylenetetrahydrofolate + NADP+ <=> 5,10-Methenyltetrahydrofolate + NADPH (R01220, EC 1.5.1.5). Catalysed by methylenetetrahydrofolate dehydrogenase (NADP+) / methenyltetrahydrofolate cyclohydrolase: folD.
- 5,10-Methylenetetrahydrofolate => 5-Methyltetrahydrofolate. 5-Methyltetrahydrofolate + NAD+ <=> 5,10-Methylenetetrahydrofolate + NADH + H+ (R07168, EC 1.5.1.54). Catalysed by methylenetetrahydrofolate reductase (NADH): metF (NMCC_0886).
- D-Ribose 5-phosphate <=> 5-Phospho-alpha-D-ribose 1-diphosphate. ATP + D-Ribose 5-phosphate <=> AMP + 5-Phospho-alpha-D-ribose 1-diphosphate (R01049, EC 2.7.6.1). Catalysed by ribose-phosphate pyrophosphokinase: prsA (NMCC_0837).
- Pyruvate => Acetyl-CoA. Pyruvate + CoA + NAD+ <=> Acetyl-CoA + CO2 + NADH + H+ (R00209, EC 1.2.1.104). Catalysed by pyruvate dehydrogenase E1 component: aceE (NMCC_1254); dihydrolipoyl dehydrogenase: lpdA2, lpdA3, lpdA; pyruvate dehydrogenase E2 component (dihydrolipoyllysine-residue acetyltransferase): aceF (NMCC_1255).
- 2-Oxoglutarate => Succinyl-CoA. 2-Oxoglutarate + CoA + NAD+ <=> Succinyl-CoA + CO2 + NADH + H+ (R08549, EC 1.2.1.105). Catalysed by 2-oxoglutarate dehydrogenase E1 component: sucA; dihydrolipoyl dehydrogenase: lpdA2, lpdA3, lpdA; 2-oxoglutarate dehydrogenase E2 component (dihydrolipoamide succinyltransferase): sucB.
- alpha-D-Glucose 6-phosphate <=> beta-D-Fructose 6-phosphate (R02740, EC 5.3.1.9). Catalysed by glucose-6-phosphate isomerase: pgi1, pgi2.
- L-Serine => Ammonia + Pyruvate. L-Serine <=> Pyruvate + Ammonia (R00220, EC 4.3.1.17, 4.3.1.19). Catalysed by L-serine dehydratase: sdaA (NMCC_1934); threonine dehydratase: ilvA (NMCC_0840).
- D-Gluconic acid => 6-Phospho-D-gluconate. ATP + D-Gluconic acid <=> ADP + 6-Phospho-D-gluconate (R01737, EC 2.7.1.12). Catalysed by gluconokinase: gntK (NMCC_0171).
- Formaldehyde => Formate. S-Formylglutathione + H2O <=> Formate + Glutathione (R00527, EC 3.1.2.12). Catalysed by S-formylglutathione hydrolase: esd (NMCC_1218).
- Formaldehyde => Formate. S-(Hydroxymethyl)glutathione + NAD+ <=> S-Formylglutathione + NADH + H+ (R06983, EC 1.1.1.284). Catalysed by S-(hydroxymethyl)glutathione dehydrogenase / alcohol dehydrogenase: adhC (NMCC_1217).

Modules complete in this genome:
- Cysteine biosynthesis, serine => cysteine (M00021)
- Citrate cycle, first carbon oxidation, oxaloacetate => 2-oxoglutarate (M00010)
- Citrate cycle, second carbon oxidation, 2-oxoglutarate => oxaloacetate (M00011)
- Glycolysis, core module involving three-carbon compounds (M00002)
- Pentose phosphate pathway (Pentose phosphate cycle) (M00004)
- PRPP biosynthesis, ribose-5P => PRPP (M00005)
- Pentose phosphate pathway, oxidative phase, glucose-6P => ribulose-5P (M00006)
- Pentose phosphate pathway, non-oxidative phase, fructose-6P => ribose-5P (M00007)
- Entner-Doudoroff pathway, glucose-6P => glyceraldehyde-3P + pyruvate (M00008)
- Citrate cycle (TCA cycle, Krebs cycle) (M00009)
- Glycine cleavage system (M00621)
- Phosphate acetyltransferase-acetate kinase pathway, acetyl-CoA => acetate (M00579)
- Pyruvate oxidation, pyruvate => acetyl-CoA (M00307)
- Methylcitrate cycle (M00982)
